Lactobacillus plantarum strain Nizo3400 (Tjmoutinho/Lactobacillus): Amino sugar and nucleotide sugar metabolism
Organism: Lactiplantibacillus plantarum
15 reactions and 17 genes.
The model file names no subsystems; reactions are grouped by the subsystem or pathway that their identifiers have in BiGG, VMH, KEGG or MetaCyc, so a group may be only a fragment of its pathway.

reaction | equation | compartment | EC | gene rule | PMID
N-Acetylneuraminate pyruvate-lyase (N-acetyl-D-mannosamine-forming) | Neu5Ac <=> Pyruvate + N-Acetyl-D-mannosamine | cytosol | 2.7.1.59, 4.1.3.3, 4.2.1.66 | 1590_._222_._peg_._2493 or 1590_._222_._peg_._2493 | -
ATP:N-acyl-D-mannosamine 6-phosphotransferase | ATP + N-Acetyl-D-mannosamine <=> ADP + H+ + N-Acetylmannosamine 6-phosphate | cytosol | 2.7.1.60 | 1590_._222_._peg_._2492 or 1590_._222_._peg_._3194 | -
N-Acetyl-D-glucosamine 6-phosphate 2-epimerase | N-Acetyl-D-glucosamine 6-phosphate <=> N-Acetylmannosamine 6-phosphate | cytosol | 5.1.3.9 | 1590_._222_._peg_._2455 | -
CDP-3,6-dideoxy-D-glucose 2-epimerase | CDPparatose <=> CDPtyvelose | cytosol | 5.1.3.10 | 1590_._222_._peg_._359 | -
N-Acetyl-D-glucosamine-6-phosphate amidohydrolase | H2O + N-Acetyl-D-glucosamine 6-phosphate <=> Acetate + D-Glucosamine phosphate | cytosol | 3.5.1.25 | 1590_._222_._peg_._1073 | -
D-glucosamine-6-phosphate aminohydrolase (ketol isomerizing) | H2O + D-Glucosamine phosphate => NH3 + D-fructose-6-phosphate | cytosol | 3.5.99.6 | 1590_._222_._peg_._758 | -
D-Glucosamine 1-phosphate 1,6-phosphomutase | D-Glucosamine1-phosphate <=> D-Glucosamine phosphate | cytosol | 5.4.2.10 | 1590_._222_._peg_._1241 | -
UDP-N-acetylmuramate:NADP+ oxidoreductase | NADP + UDP-MurNAc <=> NADPH + H+ + UDP-N-acetylglucosamine enolpyruvate | cytosol | 1.1.1.158, 1.3.1.98 | 1590_._222_._peg_._1235 | -
Phosphoenolpyruvate:UDP-N-acetyl-D-glucosamine 1-carboxyvinyl-transferase | UDP-N-acetylglucosamine + Phosphoenolpyruvate <=> Phosphate + UDP-N-acetylglucosamine enolpyruvate | cytosol | 2.5.1.7 | 1590_._222_._peg_._1640 or 1590_._222_._peg_._2843 | -
Acetyl-CoA:D-glucosamine-1-phosphate N-acetyltransferase | Acetyl-CoA + D-Glucosamine1-phosphate => CoA + H+ + N-Acetyl-D-glucosamine1-phosphate | cytosol | 2.3.1.157 | 1590_._222_._peg_._1380 and 1590_._222_._peg_._1380 | -
UTP:N-acetyl-alpha-D-glucosamine-1-phosphate uridylyltransferase | UTP + N-Acetyl-D-glucosamine1-phosphate <=> PPi + UDP-N-acetylglucosamine | cytosol | 2.7.7.23 | (1590_._222_._peg_._1380 and 1590_._222_._peg_._1380) or 1590_._222_._peg_._308 | -
UDP-N-acetyl-D-glucosamine 2-epimerase | H2O + UDP-N-acetylglucosamine => UDP + N-Acetyl-D-mannosamine | cytosol | 3.2.1.183, 5.1.3.14 | 1590_._222_._peg_._359 | -
UDP-N-acetyl-D-glucosamine 4-epimerase | UDP-N-acetylglucosamine <=> UDP-N-acetyl-D-galactosamine | cytosol | 5.1.3.2, 5.1.3.7 | 1590_._222_._peg_._110 or 1590_._222_._peg_._1144 or 1590_._222_._peg_._2562 | -
UDP-N-acetyl-D-glucosamine 2-epimerase | UDP-N-acetylglucosamine <=> UDP-N-acetyl-D-mannosamine | cytosol | 5.1.3.14 | 1590_._222_._peg_._359 | -
ATP:D-galacturonate 1-phosphotransferase | ATP + D-Galacturonate <=> ADP + H+ + D-Galacturonate 1-phosphate | cytosol | 2.7.1.44 | 1590_._222_._peg_._1949 | -